P.putidaF1_draft.xml (federatedcloud/DouglasMetabolicModels): genome-scale metabolic model of an organism or community that the file does not name
File P.putidaF1_draft.xml in the GitHub repository federatedcloud/DouglasMetabolicModels.

The model has 780 reactions, 802 metabolites and 698 genes. Metabolites by compartment: cytosol 642, periplasm 108, extra_organism 52.

Subsystems (reactions, genes):
- Transport: 66, 94
- Glycerophospholipid Metabolism: 55, 13
- Purine Metabolism: 52, 32
- Fatty Acid  Biosynthesis: 46, 12
- Fatty Acid Metabolism: 36, 11
- Pyrimidine Metabolism: 33, 23
- Porphyrin and Chlorophyll Metabolism: 32, 30
- B Ketoadipate pathway: 31, 32
- PHAs Metabolism: 26, 5
- Exchange: 26, 0
- Arginine and Proline Metabolism: 24, 35
- Glycine  Serine and threonine metabolism: 23, 40
- Phenylalanine Tyrosine Tryptophan Biosynthesis: 20, 24
- Glycolysis: 19, 23
- Glutamate Metabolism: 16, 19
- TCA Cycle: 16, 22
- Lysine Metabolism: 15, 24
- Histidine Metabolism: 15, 16
- Methionine Metabolism: 14, 13
- Sulfur Metabolism: 12, 12
- Urea cycleamino group metabolism: 11, 14
- Pantothenate and CoA Biosynthesis: 11, 12
- Lysine Biosynthesis: 11, 13
- Valine  Leucine  and Isoleucine Metabolism: 10, 10
- Folate Biosynthesis: 10, 10
- Steroid biosynthesis: 10, 9
- Gluconeogenesis: 9, 11
- Reactions with no subsystem: 9, 17
- Riboflavin Metabolism: 9, 9
- Oxidative Phosphorylation: 9, 45
- Valine  leucine and isoleucine degradation: 9, 9
- Vitamin B6 Metabolism: 8, 8
- Nicotinate and Nicotinamide: 8, 8
- Homogentisate Pathway: 7, 8
- Alanine and Aspartate Metabolism: 7, 7
- Peptidoglycan Biosynthesis: 6, 7
- One Carbon pool by folate: 6, 6
- Phenylacetyl CoA pathway: 6, 13
- Pentose Phosphate Pathway: 6, 5
- Propanoate Metabolism: 5, 5
- Cysteine Metabolism: 4, 4
- Nitrogen Metabolism: 4, 6
- Aminosugar Metabolism: 4, 3
- Glycolate metabolism: 4, 6
- Synthesis and degradation of Ketones Bodies: 3, 4
- Thiamine Metabolism: 2, 2
- Methane Metabolism: 2, 7
- Fructose Metabolism: 2, 3
- Pyruvate Met: 2, 2
- Ribose Metabolism: 2, 2
- Other: 1, 3
- Gallic acid Metabolism: 1, 1
- Purine metabolism: 1, 1
- Glutathione Metabolism: 1, 3
- others: 1, 1
- Glycine and Serine Metabolism: 1, 1
- Glutamate metabolism: 1, 1